Pathway: Nonribosomal peptide structures - Bacillus pumilus MTCC B6033
KEGG pathway bpum01054
Organism: Bacillus pumilus MTCC B6033 (Prokaryotes > Bacteria > Bacilli > Bacillus)
Genes are placed on KEGG's reference pathway by orthology. The organism may not use every step.
Class: Metabolism > Metabolism of terpenoids and polyketides

## Genes
* BW16_01995: peptide synthetase [K15654]
* BW16_02000: peptide synthetase [K15655]
* BW16_02005: peptide synthetase [K15656]
* BW16_06455: aspartate racemase [K01779; EC 5.1.1.13]

## Compounds on the reference map, across all species
L-Serine; Viomycin; Bleomycin B2; Microcystin LR; Gramicidin S; Pristinamycin IA; Mycosubtilin; Tyrocidine; Fengycin; Surfactin; Lichenysin D; Iturin A; Bacillomycin D; Syringomycin; Bacitracin A; Aminomalonyl-[acp]; Colibactin
